One subsystem of tarmod4 (hongzhonglu/AlphaGEM), a genome-scale metabolic model of Saccharomyces cerevisiae S288C: 19 reactions and 22 genes.

1. 5'-nucleotidase (CMP), EC 3.1.3.-
   CMP + H2O => cytidine + phosphate  (cytosol)
   Genes: Q09893
   Evidence: PMID 11934891, 23670538
   KEGG R00511; MetaNetX MNXR102034

2. 5'-nucleotidase (UMP), EC 3.1.3.-
   H2O + UMP => phosphate + uridine  (cytosol)
   Genes: Q09893
   Evidence: PMID 11934891, 23670538
   KEGG R00963; MetaNetX MNXR102032

3. NAD diphosphatase, EC 3.6.1.22
   H2O + NAD => AMP + 2 H+ + NMN  (compartment p)
   Genes: Q9Y7J0
   KEGG R00103; MetaNetX MNXR101861

4. NAD kinase, EC 2.7.1.23, 2.7.1.86
   ATP + NAD => ADP + H+ + NADP(+)  (cytosol)
   Genes: Q6LA56 or Q9P7K3 or O13863
   Evidence: PMID 15978040
   KEGG R00104; MetaNetX MNXR101882

5. NAD kinase, EC 2.7.1.23, 2.7.1.86
   ATP + NAD => ADP + H+ + NADP(+)  (mitochondrion)
   Genes: Q9UT98 or Q6LA56 or Q9P7K3 or O13863
   Evidence: PMID 15978040
   KEGG R00104; MetaNetX MNXR101882

6. NAD nucleosidase nuclear, EC 3.5.1.-
   H2O + NAD => ADP-ribose + H+ + nicotinamide  (nucleus)
   Genes: Q9UR39 or O94640 or Q9USN7
   Evidence: PMID 17482543
   KEGG R00102; MetaNetX MNXR101888

7. NAD synthase, EC 6.3.5.1
   ATP + deamido-NAD(+) + H2O + L-glutamine <=> AMP + diphosphate + H+ + L-glutamate + NAD  (nucleus)
   Genes: O74940
   Evidence: PMID 12771147
   KEGG R00257; MetaNetX MNXR97678

8. NADH kinase, EC 2.7.1.23, 2.7.1.86
   ATP + NADH => ADP + H+ + NADPH  (cytosol)
   Genes: Q6LA56 or Q9P7K3 or O13863
   Evidence: PMID 15978040
   KEGG R00105; MetaNetX MNXR106390

9. NADH kinase mitochondrial, EC 2.7.1.23, 2.7.1.86
   ATP + NADH => ADP + H+ + NADPH  (mitochondrion)
   Genes: Q9UT98 or Q6LA56 or Q9P7K3 or O13863
   Evidence: PMID 15978040
   KEGG R00105; MetaNetX MNXR106390

10. NAPRtase, EC 6.3.4.21
   ATP + H+ + nicotinate + PRPP => ADP + diphosphate + nicotinic acid D-ribonucleotide + phosphate  (mitochondrion)
   Genes: Q9UTK3
   KEGG R01724; MetaNetX MNXR101909

11. nicotinamide-nucleotide adenylyltransferase, EC 2.7.7.1, 2.7.7.18
   ATP + H+ + NMN => diphosphate + NAD  (nucleus)
   Genes: Q9UT53
   Evidence: PMID 15078171
   KEGG R00137; MetaNetX MNXR95841

12. purine-nucleoside phosphorylase, EC 2.4.2.1, 2.4.2.28, 3.2.2.3
   nicotinamide riboside + phosphate => alpha-D-ribose 1-phosphate(2-) + H+ + nicotinamide  (cytosol)
   Genes: Q9UTG1
   Evidence: PMID 17482543
   KEGG R02294; MetaNetX MNXR103048

13. nicotinamidase, EC 3.5.1.19
   H2O + nicotinamide => ammonium + nicotinate  (cytosol)
   Genes: Q9USS0
   KEGG R01268; MetaNetX MNXR101977

14. NAPRtase, EC 6.3.4.21
   ATP + H+ + nicotinate + PRPP => ADP + diphosphate + nicotinic acid D-ribonucleotide + phosphate  (cytosol)
   Genes: Q9UTK3
   KEGG R01724; MetaNetX MNXR101909

15. nicotinate-nucleotide adenylyltransferase, EC 2.7.7.1, 2.7.7.18
   ATP + H+ + nicotinic acid D-ribonucleotide => deamido-NAD(+) + diphosphate  (cytosol)
   Genes: Q9UT53
   Evidence: PMID 15078171
   KEGG R03005; MetaNetX MNXR101978

16. NAD synthase, EC 6.3.5.1
   ATP + deamido-NAD(+) + H2O + L-glutamine => AMP + diphosphate + H+ + L-glutamate + NAD  (cytosol)
   Genes: O74940
   Evidence: PMID 12771147
   KEGG R00257; MetaNetX MNXR97678

17. nicotinamide N-methyltransferase, EC 2.1.1.-
   nicotinamide + S-adenosyl-L-methionine => 1-methylnicotinamide + S-adenosyl-L-homocysteine  (cytosol)
   Genes: Q9UT28
   Evidence: PMID 12736687
   KEGG R01269; MetaNetX MNXR101981

18. ribosylnicotinamide kinase, EC 2.7.1.173, 2.7.1.22
   ATP + nicotinamide riboside => ADP + H+ + NMN  (cytosol)
   Genes: Q9UU88 or Q9C0W1 or O59771 or P33075 or P36590 or Q10242
   Evidence: PMID 15137942
   KEGG R02324; MetaNetX MNXR104069

19. nicotinamide-nucleotide adenylyltransferase, EC 2.7.7.1, 2.7.7.18
   ATP + H+ + NMN => diphosphate + NAD  (cytosol)
   Genes: Q9P7T7 or Q9UT53
   Evidence: PMID 15078171
   KEGG R00137; MetaNetX MNXR95841

Subsystem: Nicotinate and nicotinamide metabolism